One subsystem of 1382927.3 (emmamglass/PATHGENN), a genome-scale metabolic model of Helicobacter pylori oki898: 14 reactions and 14 genes.
The model file names no subsystems; reactions are grouped by the subsystem or pathway that their identifiers have in BiGG, VMH, KEGG or MetaCyc, so a group may be only a fragment of its pathway.
Gene identifiers with a prefix, such as hpyb:HPOKI102_05770, appear to be sequence matches in KEGG and can belong to other species.

1. 2-Dehydro-3-Deoxy-D-Gluconate-6-Phosphate D-Glyceraldehyde-3-Phosphate-Lyase, EC 4.1.2.-, 4.1.2.14
   2-Keto-3-deoxy-6-phosphogluconate ⇌ Pyruvate + Glyceraldehyde3-phosphate  (cytosol)
   Genes: hpyb:HPOKI102_05770

2. Transketolase, EC 2.2.1.1
   D-Xylulose5-phosphate + alpha-D-Ribose 5-phosphate ⇌ Sedoheptulose7-phosphate + Glyceraldehyde3-phosphate  (cytosol)
   Genes: hpyb:HPOKI102_02095

3. D-Fructose 6-phosphate:D-glyceraldehyde-3-phosphate glycolaldehyde transferase, EC 2.2.1.1
   D-Xylulose5-phosphate + D-Erythrose4-phosphate ⇌ 6-O-phosphonato-beta-D-fructofuranose + Glyceraldehyde3-phosphate  (cytosol)
   Genes: hpyb:HPOKI102_02095

4. Transaldolase, EC 2.2.1.2
   Glyceraldehyde3-phosphate + Sedoheptulose7-phosphate ⇌ D-fructose-6-phosphate + D-Erythrose4-phosphate  (cytosol)
   Genes: hpyb:HPOKI102_07555

5. 2-Deoxy-D-Ribose-5-Phosphate Acetaldehyde-Lyase (D-Glyceraldehyde-3-Phosphate-Forming), EC 4.1.2.4
   deoxyribose-5-phosphate ⇌ Acetaldehyde + Glyceraldehyde3-phosphate  (cytosol)
   Genes: tid:Thein_0176

6. 5-phosphoribose isomerase, EC 5.3.1.6
   ribose-5-phosphate ⇌ D-Ribulose5-phosphate  (cytosol)
   Genes: hpyc:HPOKI112_04175

7. Phosphogluconate Dehydrogenase (Decarboxylating), EC 1.1.1.351, 1.1.1.44
   NADP + 6-Phospho-D-gluconate ⇌ NADPH + CO2 + D-Ribulose5-phosphate  (cytosol)
   Genes: snu:SPNA45_01674

8. Erythrose-4-Phosphate Epimerase, EC 5.1.3.1
   D-Ribulose5-phosphate ⇌ D-Xylulose5-phosphate  (cytosol)
   Genes: hpyb:HPOKI102_07850

9. Phosphoglucomutase, EC 5.4.2.2, 5.4.2.7
   Ribose 1-phosphate ⇌ alpha-D-Ribose 5-phosphate  (cytosol)
   Genes: hpyj:HPOKI898_06225 or stur:STURON_00823 or hpyj:HPOKI898_06770

10. 2-Deoxy-D-ribose 1-phosphate 1,5-phosphomutase, EC 5.4.2.7
   deoxyribose-1-phosphate ⇌ deoxyribose-5-phosphate  (cytosol)
   Genes: hpyj:HPOKI898_06225

11. 6-phosphoglucose dehydrogenase, EC 1.1.1.49
   NADP + beta-D-Glucose 6-phosphate ⇌ 6-phospho-D-glucono-1-5-lactone + NADPH + H+  (cytosol)
   Genes: hpyb:HPOKI102_05780

12. 6-Phosphogluconolactonase, EC 3.1.1.31
   H2O + 6-phospho-D-glucono-1-5-lactone ⇌ H+ + 6-Phospho-D-gluconate  (cytosol)
   Genes: hpyj:HPOKI898_05795

13. 6-Phospho-D-gluconate hydro-lyase(2-dehydro-3-deoxy-6-phospho-D-gluconate-forming), EC 4.2.1.12
   6-Phospho-D-gluconate → 2-Dehydro-3-deoxy-D-galactonate 6-phosphate + H2O  (cytosol)
   Genes: hpyj:HPOKI898_05785

14. 5-phosphoribose pyrophosphorylase, EC 2.7.6.1
   ATP + ribose-5-phosphate ⇌ AMP + H+ + PRPP  (cytosol)
   Genes: hpyb:HPOKI102_03345

Genes: hpyj:HPOKI898_05785, hpyb:HPOKI102_05770, hpyb:HPOKI102_02095, hpyc:HPOKI112_04175, hpyj:HPOKI898_06225, stur:STURON_00823, hpyj:HPOKI898_06770, hpyb:HPOKI102_07555, tid:Thein_0176, snu:SPNA45_01674, hpyb:HPOKI102_05780, hpyb:HPOKI102_03345, hpyb:HPOKI102_07850, hpyj:HPOKI898_05795

Subsystem: Pentose phosphate pathway